One subsystem of AGORA2 Escherichia coli P0304777 8, a genome-scale metabolic model of Escherichia coli P0304777 8, version 2.01: 10 reactions and 8 genes.

- Acetyl-CoA + Butanoyl-CoA <-> 3-Oxohexanoyl-CoA + Coenzyme A in the cytosol. acetyl-CoA C-acyltransferase (butanoyl-CoA) (r) (EC 2.3.1.16), encoded by (ECP03047778_RS20275 or ECP03047778_RS11630 or ECP03047778_RS12205) or (ECP03047778_RS12205 or ECP03047778_RS11630 or ECP03047778_RS14785 or ECP03047778_RS20275).
- Acetyl-CoA + Hexanoyl-CoA (n-C6:0CoA) <-> 3-Oxooctanoyl-CoA + Coenzyme A in the cytosol. acetyl-CoA C-acyltransferase (hexanoyl-CoA) (r) (EC 2.3.1.16), encoded by ECP03047778_RS20275 or ECP03047778_RS12205 or ECP03047778_RS11630.
- Acetyl-CoA + Octanoyl-CoA (n-C8:0CoA) <-> 3-Oxodecanoyl-CoA + Coenzyme A in the cytosol. acetyl-CoA C-acyltransferase (octanoyl-CoA) (r) (EC 2.3.1.16), encoded by ECP03047778_RS11630 or ECP03047778_RS12205 or ECP03047778_RS20275.
- Acetyl-CoA + Decanoyl-CoA (n-C10:0CoA) <-> 3-Oxododecanoyl-CoA + Coenzyme A in the cytosol. acetyl-CoA C-acyltransferase (decanoyl-CoA) (r) (EC 2.3.1.16), encoded by ECP03047778_RS11630 or ECP03047778_RS12205 or ECP03047778_RS20275.
- Acetyl-CoA + Dodecanoyl-CoA (n-C12:0CoA) <-> 3-Oxotetradecanoyl-CoA + Coenzyme A in the cytosol. acetyl-CoA C-acyltransferase (dodecanoyl-CoA) (r) (EC 2.3.1.16), encoded by ECP03047778_RS11630 or ECP03047778_RS12205 or ECP03047778_RS20275.
- Acetyl-CoA + Tetradecanoyl-CoA (n-C14:0CoA) <-> 3-oxopalmitoyl-CoA(4-) + Coenzyme A in the cytosol. acetyl-CoA C-acyltransferase (tetradecanoyl-CoA) (r) (EC 2.3.1.16), encoded by ECP03047778_RS12205 or ECP03047778_RS11630 or ECP03047778_RS20275.
- acyl carrier protein + Acetyl-CoA <-> Acetyl-ACP + Coenzyme A in the cytosol. Acetyl Coenzyme A Acp Transacylase (EC 2.3.1.38), encoded by ECP03047778_RS05670 and ECP03047778_RS05650.
- gamma-butyrobetainyl-CoA + Nicotinamide adenine dinucleotide <-> crotonobetainyl-CoA + proton + Nicotinamide adenine dinucleotide - reduced in the cytosol. Butyrobetainyl-CoA conversion to crotonobetainyl-CoA, no gene assigned.
- L-Carnitine + crotonobetainyl-CoA <-> L-Carnitinyl-CoA + crotonobetaine in the cytosol. crotonobetainyl-CoA: carnitine CoA transferase (EC 2.8.3.21), encoded by ECP03047778_RS00185.
- acyl carrier protein + Malonyl-CoA <-> Coenzyme A + Malonyl-[acyl-carrier protein] in the cytosol. Malonyl Coenzyme A-Acp Transacylase (EC 2.3.1.85), encoded by ECP03047778_RS05655.

Subsystem: Fatty acid oxidation